Turicibacter_0 (cgj-tang/MAMBO_MCMC_run): D-Glutamine and D-glutamate metabolism
Organism: an organism or community that the file does not name
3 reactions and 3 genes.
The model file names no subsystems; reactions are grouped by the subsystem or pathway that their identifiers have in BiGG, VMH, KEGG or MetaCyc, so a group may be only a fragment of its pathway.

- L-Glutamate <=> D-Glutamate in the cytosol_0. L-Glutamate racemase (EC 5.1.1.3), encoded by kb|g.3046.peg.1456.
- ATP + D-Glutamate + UDP-N-acetylmuramoyl-L-alanine => ADP + Phosphate + H+ + UDP-N-acetylmuramoyl-L-alanyl-D-glutamate in the cytosol_0. UDP-N-acetylmuramoyl-L-alanine:D-glutamate ligase(ADP-forming) (EC 6.3.2.9), encoded by kb|g.3046.peg.212.
- ATP + L-Alanine + UDP-MurNAc => ADP + Phosphate + H+ + UDP-N-acetylmuramoyl-L-alanine in the cytosol_0. UDP-N-acetylmuramate:L-alanine ligase (ADP-forming) (EC 6.3.2.8), encoded by kb|g.3046.peg.2305.